SRR9220650.asm1 (Gibbons-Lab/2021_microbiome_course_data): Purine metabolism (De novo)
Organism: an organism or community that the file does not name
3 reactions and 4 genes.
The model file names no subsystems; reactions are grouped by the subsystem or pathway that their identifiers have in BiGG, VMH, KEGG or MetaCyc, so a group may be only a fragment of its pathway.

reaction | equation | compartment | EC | gene rule | PMID
PPRGL: Phosphoribosylamine---glycine ligase | ATP + Glycine + 5-Phospho-beta-D-ribosylamine <=> ADP + N1-(5-Phospho-D-ribosyl)glycinamide + H+ + Phosphate | cytosol | 6.3.4.13 | k141_133_26 | -
PRFGCL: Phosphoribosylformylglycinamidine cyclo-ligase | ATP + 2-(Formamido)-N1-(5-phospho-D-ribosyl)acetamidine => ADP + 5-amino-1-(5-phospho-D-ribosyl)imidazole + Phosphate + H+ | cytosol | 6.3.3.1 | k141_79_229 | -
AIRC1: Phosphoribosylaminoimidazole carboxylase  ATP dependent | 5-amino-1-(5-phospho-D-ribosyl)imidazole + ATP + CO2 + H2O => 5-amino-1-(5-phospho-D-ribosyl)imidazole-4-carboxylate + ADP + 2 H+ + Phosphate | cytosol | - | k141_48_20 and k141_48_21 | -